Path2Models BMID000000141122: alpha-Linolenic acid metabolism
Organism: Brucella canis HSK A52141
7 reactions and 14 genes.
The model assigns no subsystems; reactions are grouped by the KEGG pathway of their KEGG reaction, so a group may be only a fragment of its pathway. Arrows are two-way because the pipeline did not curate directions.

reaction | equation | compartment | EC | gene rule | PMID
MNXR60559_i: R07902 | H2O + jasmonoyl-CoA <=> H(+) + CoA + (+)-7-iso-jasmonate | intracellular | 3.1.2.20, 3.2.1.- | MetaCyc_GJV1_1353_MONOMER or MetaCyc_GJV1_1741_MONOMER | -
MNXR17649_i: R07890 | H(+) + NADH(2-) + OPC8-3-ketoacyl-CoA <=> OPC8-3-hydroxyacyl-CoA + NAD(+) | intracellular | 1.1.1.211, 1.1.1.35 | MetaCyc_GJV1_2230_MONOMER or MetaCyc_GJV1_2746_MONOMER or MetaCyc_GJV1_3098_MONOMER or MetaCyc_GJV1_1283_MONOMER or MetaCyc_GJV1_1289_MONOMER | -
MNXR17648_i: R07889 | H2O + OPC8-trans-2-enoyl-CoA <=> OPC8-3-hydroxyacyl-CoA | intracellular | 4.2.1.17, 4.2.1.74 | MetaCyc_GJV1_2747_MONOMER or MetaCyc_GJV1_3097_MONOMER or MetaCyc_GJV1_324_MONOMER or MetaCyc_GJV1_665_MONOMER or MetaCyc_GJV1_1055_MONOMER or MetaCyc_GJV1_1071_MONOMER or MetaCyc_GJV1_1208_MONOMER | -
MNXR17653_i: R07894 | H(+) + NADH(2-) + OPC6-3-ketoacyl-CoA <=> OPC6-3-hydroxyacyl-CoA + NAD(+) | intracellular | 1.1.1.211, 1.1.1.35 | MetaCyc_GJV1_2230_MONOMER or MetaCyc_GJV1_2746_MONOMER or MetaCyc_GJV1_3098_MONOMER or MetaCyc_GJV1_1283_MONOMER or MetaCyc_GJV1_1289_MONOMER | -
MNXR17652_i: R07893 | H2O + OPC6-trans-2-enoyl-CoA <=> OPC6-3-hydroxyacyl-CoA | intracellular | 4.2.1.17, 4.2.1.74 | MetaCyc_GJV1_2747_MONOMER or MetaCyc_GJV1_3097_MONOMER or MetaCyc_GJV1_324_MONOMER or MetaCyc_GJV1_665_MONOMER or MetaCyc_GJV1_1055_MONOMER or MetaCyc_GJV1_1071_MONOMER or MetaCyc_GJV1_1208_MONOMER | -
MNXR17657_i: R07898 | H(+) + NADH(2-) + OPC4-3-ketoacyl-CoA <=> OPC4-3-hydroxyacyl-CoA + NAD(+) | intracellular | 1.1.1.211, 1.1.1.35 | MetaCyc_GJV1_2230_MONOMER or MetaCyc_GJV1_2746_MONOMER or MetaCyc_GJV1_3098_MONOMER or MetaCyc_GJV1_1283_MONOMER or MetaCyc_GJV1_1289_MONOMER | -
MNXR17656_i: R07897 | H2O + OPC4-trans-2-enoyl-CoA <=> OPC4-3-hydroxyacyl-CoA | intracellular | 4.2.1.17, 4.2.1.74 | MetaCyc_GJV1_2747_MONOMER or MetaCyc_GJV1_3097_MONOMER or MetaCyc_GJV1_324_MONOMER or MetaCyc_GJV1_665_MONOMER or MetaCyc_GJV1_1055_MONOMER or MetaCyc_GJV1_1071_MONOMER or MetaCyc_GJV1_1208_MONOMER | -

Genes: MetaCyc_GJV1_1353_MONOMER, MetaCyc_GJV1_1741_MONOMER, MetaCyc_GJV1_2230_MONOMER, MetaCyc_GJV1_2746_MONOMER, MetaCyc_GJV1_3098_MONOMER, MetaCyc_GJV1_1283_MONOMER, MetaCyc_GJV1_1289_MONOMER, MetaCyc_GJV1_2747_MONOMER, MetaCyc_GJV1_3097_MONOMER, MetaCyc_GJV1_324_MONOMER, MetaCyc_GJV1_665_MONOMER, MetaCyc_GJV1_1055_MONOMER, MetaCyc_GJV1_1071_MONOMER, MetaCyc_GJV1_1208_MONOMER